# De Novo Triacylglycerol Biosynthesis TG(14:1(9Z)/24:1(15Z)/20:4(8Z,11Z,14Z,17Z)) (SMP0020935, PW021810)

Organism: Homo sapiens
Category: Metabolic

## Summary
A triglyceride (TG, triacylglycerol, TAG, or triacylglyceride) is an ester derived from glycerol and three fatty acids. Triglycerides are the main constituents of body fat in humans and other animals, as well as vegetable fat. They are also present in the blood to enable the bidirectional transference of adipose fat and blood glucose from the liver, and are a major component of human skin oils. (Wikipedia) De novo biosynthesis of triglycerides is also known as the phosphatidic acid pathway, and it is mainly associated with the liver and adipose tissue. All membrane-localized enzymes are coloured dark green in the image. First, dihydroxyacetone phosphate (or glycerone phosphate) from glycolysis is used by the cytosolic enzyme glycerol-3-phosphate dehydrogenase [NAD(+)] to synthesize sn-glycerol 3-phosphate. Second, the mitochondrial outer membrane enzyme glycerol-3-phosphate acyltransferase esterifies an acyl-group to the sn-1 position of sn-glycerol 3-phosphate to form 1-acyl-sn-glycerol 3-phosphate (lysophosphatidic acid or LPA). The next three steps are localized to the endoplasmic reticulum membrane. The enzyme 1-acyl-sn-glycerol-3-phosphate acyltransferase converts LPA into phosphatidic acid (1,2-diacyl-sn-glycerol 3-phosphate) by esterifying an acyl-group to the sn-2 position of the glycerol backbone. Next, magnesium-dependent phosphatidate phosphatase catalyzes the conversion of phosphatidic acid into diacylglycerol. Last, the enzyme diacylglycerol O-acyltransferase synthesizes triacylglycerol from diacylglycerol and a fatty acyl-CoA.

## Reactions
1. NADH + Dihydroxyacetone phosphate + Hydrogen Ion => NAD + Glycerol 3-phosphate; catalysed by Glycerol-3-phosphate dehydrogenase [NAD(+)], cytoplasmic (GPD1)
2. Myristoleoyl-CoA + Glycerol 3-phosphate => Coenzyme A + LPA(14:1(9Z)/0:0); catalysed by Glycerol-3-phosphate acyltransferase 1, mitochondrial (GPAM)
3. Nervonoyl-CoA + LPA(14:1(9Z)/0:0) => Coenzyme A + PA(14:1(9Z)/24:1(15Z)); catalysed by 1-acyl-sn-glycerol-3-phosphate acyltransferase alpha (AGPAT1)
4. Water + PA(14:1(9Z)/24:1(15Z)) => DG(14:1(9Z)/24:1(15Z)/0:0) + Phosphate; catalysed by Phosphatidate phosphatase LPIN1 (LPIN1)
5. DG(14:1(9Z)/24:1(15Z)/0:0) + Eicosatetraenoyl-CoA => Coenzyme A + TG(14:1(9Z)/24:1(15Z)/20:4(8Z,11Z,14Z,17Z)); catalysed by Diacylglycerol O-acyltransferase 1 (DGAT1)

## Linked pathways
Glycolysis via Dihydroxyacetone phosphate

## Proteins
Glycerol-3-phosphate acyltransferase 1, mitochondrial (GPAM, Q9HCL2); Glycerol-3-phosphate dehydrogenase [NAD(+)], cytoplasmic (GPD1, P21695); 1-acyl-sn-glycerol-3-phosphate acyltransferase alpha (AGPAT1, Q99943); Diacylglycerol O-acyltransferase 1 (DGAT1, O75907); Phosphatidate phosphatase LPIN1 (LPIN1, Q14693)

## Metabolites
Coenzyme A; DG(14:1(9Z)/24:1(15Z)/0:0); Dihydroxyacetone phosphate; Eicosatetraenoyl-CoA; Glycerol 3-phosphate; Hydrogen Ion; LPA(14:1(9Z)/0:0); Myristoleoyl-CoA; NAD; NADH; Nervonoyl-CoA; PA(14:1(9Z)/24:1(15Z)); Phosphate; TG(14:1(9Z)/24:1(15Z)/20:4(8Z,11Z,14Z,17Z)); Water

## References
PMID 18238778, PMID 21873652, PMID 16214399, PMID 8944226, PMID 24549054, PMID 7772607, PMID 14702039, PMID 17974005